One subsystem of AGORA2 Staphylococcus aureus subsp aureus 21209, a genome-scale metabolic model of Staphylococcus aureus subsp aureus 21209, version 2.01: 3 reactions and 5 genes.

reaction | equation | compartment | EC | gene rule | PMID
prephenate dehydrogenase | NAD+ + Prephenate → 3-(4-hydroxyphenyl)pyruvate + CO2 + NADH | cytosol | 1.3.1.12 | 904735.3.1809_15.peg | -
Tyrosine Transaminase | 2-Oxoglutarate + L-tyrosine ⇌ 3-(4-hydroxyphenyl)pyruvate + L-glutamate | cytosol | 2.6.1.1, 2.6.1.5, 2.6.1.57, 2.6.1.9 | 904735.3.1385_17.peg or 904735.3.2364_21.peg or 904735.3.934_21.peg | -
PrephenateNADP+ oxidoreductase(decarboxylating) | NADP+ + Prephenate → 3-(4-hydroxyphenyl)pyruvate + CO2 + NADPH | cytosol | 1.3.1.13 | SA21209_RS13390 | -

Genes: 904735.3.1809_15.peg, SA21209_RS13390, 904735.3.1385_17.peg, 904735.3.2364_21.peg, 904735.3.934_21.peg

Subsystem: Tyrosine metabolism